AGORA2 Streptococcus agalactiae GB00651: Heme synthesis
Organism: Streptococcus agalactiae GB00651
7 reactions and 1 gene.

1. Ferrochelatase, Cytosol
   Fe2+ + Protoporphyrin → 2 H+ + Protoheme  (cytosol)

2. glutamate-1-semialdehyde aminotransferase, EC 5.4.3.8
   L-Glutamate 1-semialdehyde ⇌ 5-Amino-4-oxopentanoate  (cytosol)

3. Porphobilinogen Synthase, EC 4.2.1.24
   2 5-Amino-4-oxopentanoate → 2 H2O + H+ + Porphobilinogen  (cytosol)

4. Hydroxymethylbilane Synthase, EC 2.5.1.61, 4.3.1.8
   H2O + 4 Porphobilinogen → Hydroxymethylbilane + 4 Ammonium  (cytosol)

5. Uroporphyrinogen-Iii Synthase, EC 4.2.1.75
   Hydroxymethylbilane → H2O + Uroporphyrinogen III  (cytosol)

6. Uroporphyrinogen Decarboxylase (Uroporphyrinogen Iii), EC 4.1.1.37
   4 H+ + Uroporphyrinogen III → 4 CO2 + Coproporphyrinogen III  (cytosol)

7. Coproporphyrinogen Oxidase (O2 Required), EC 1.3.3.3
   Coproporphyrinogen III + 2 H+ + O2 → 2 CO2 + 2 H2O + Protoporphyrinogen IX  (cytosol)
   Genes: SAG0335_RS120675